iML1515_RBA (SchubertP/DeleteriousGenes): Reactions with no subsystem (part 47 of 91)
Organism: Escherichia coli str. K-12 substr. MG1655
5462 reactions and 1613 genes.

- 0.001 N-Formylmethionyl-tRNA [cytosol] + 0.477 GTP [cytosol] + 0.717 H2O [cytosol] + 0.024 L-Alanyl-tRNA(Ala) [cytosol] + 0.003 L-Cysteinyl-tRNA(Cys) [cytosol] + 0.003 L-Aspartyl-tRNA(Asp) [cytosol] + 0.009 L-Glutamyl-tRNA(Glu) [cytosol] + 0.016 L-Phenylalanyl-tRNA(Phe) [cytosol] + 0.013 Glycyl-tRNA(Gly) [cytosol] + 0.005 L-Histidyl-tRNA(His) [cytosol] + 0.023 L-Isoleucyl-tRNA(Ile) [cytosol] + 0.007 L-Lysine-tRNA (Lys) [cytosol] + 0.033 L-Leucyl-tRNA(Leu) [cytosol] + 0.004 L-Methionyl-tRNA (Met) [cytosol] + 0.006 L-Asparaginyl-tRNA(Asn) [cytosol] + 0.009 L-Prolyl-tRNA(Pro) [cytosol] + 0.004 L-Glutaminyl-tRNA(Gln) [cytosol] + 0.012 L-Arginyl-tRNA(Arg) [cytosol] + 0.014 L-Seryl-tRNA(Ser) [cytosol] + 0.019 L-Threonyl-tRNA(Thr) [cytosol] + 0.015 L-Valyl-tRNA(Val) [cytosol] + 0.005 L-Tryptophanyl-tRNA(Trp) [cytosol] + 0.014 L-Tyrosyl-tRNA(Tyr) [cytosol] + 0.238 ATP [cytosol] => 0.005 TRNA(Met) [cytosol] + 0.001 L-Methionine [cytosol] + 0.001 Formate [cytosol] + 0.477 GDP [cytosol] + 0.715 Phosphate [cytosol] + 0.954 H+ [cytosol] + 0.024 TRNA(Ala) [cytosol] + 0.003 TRNA(Cys) [cytosol] + 0.003 TRNA(Asp) [cytosol] + 0.009 TRNA (Glu) [cytosol] + 0.016 TRNA(Phe) [cytosol] + 0.013 TRNA(Gly) [cytosol] + 0.005 TRNA(His) [cytosol] + 0.023 TRNA(Ile) [cytosol] + 0.007 TRNA(Lys) [cytosol] + 0.033 TRNA(Leu) [cytosol] + 0.006 TRNA Asn C10H17O10PR2 [cytosol] + 0.009 TRNA(Pro) [cytosol] + 0.004 TRNA(Gln) [cytosol] + 0.012 TRNA(Arg) [cytosol] + 0.014 TRNA(Ser) [cytosol] + 0.019 TRNA(Thr) [cytosol] + 0.015 TRNA(Val) [cytosol] + 0.005 TRNA(Trp) [cytosol] + 0.014 TRNA(Tyr) [cytosol] + 0.238 capacity pm_translation [cytosol] + 0.238 ADP [cytosol] + 0.0238 capacity pm_folding [cytosol] + macromolecule b2307 (P0AEU3) [inner membrane]. production reaction for b2307 (µmol), no gene assigned.
- 0.001 N-Formylmethionyl-tRNA [cytosol] + 0.457 GTP [cytosol] + 0.687 H2O [cytosol] + 0.019 L-Alanyl-tRNA(Ala) [cytosol] + 0.001 L-Cysteinyl-tRNA(Cys) [cytosol] + 0.005 L-Aspartyl-tRNA(Asp) [cytosol] + 0.008 L-Glutamyl-tRNA(Glu) [cytosol] + 0.015 L-Phenylalanyl-tRNA(Phe) [cytosol] + 0.027 Glycyl-tRNA(Gly) [cytosol] + 0.001 L-Histidyl-tRNA(His) [cytosol] + 0.02 L-Isoleucyl-tRNA(Ile) [cytosol] + 0.006 L-Lysine-tRNA (Lys) [cytosol] + 0.03 L-Leucyl-tRNA(Leu) [cytosol] + 0.008 L-Methionyl-tRNA (Met) [cytosol] + 0.005 L-Asparaginyl-tRNA(Asn) [cytosol] + 0.006 L-Prolyl-tRNA(Pro) [cytosol] + 0.007 L-Glutaminyl-tRNA(Gln) [cytosol] + 0.01 L-Arginyl-tRNA(Arg) [cytosol] + 0.011 L-Seryl-tRNA(Ser) [cytosol] + 0.015 L-Threonyl-tRNA(Thr) [cytosol] + 0.023 L-Valyl-tRNA(Val) [cytosol] + 0.002 L-Tryptophanyl-tRNA(Trp) [cytosol] + 0.009 L-Tyrosyl-tRNA(Tyr) [cytosol] + 0.228 ATP [cytosol] => 0.009 TRNA(Met) [cytosol] + 0.001 L-Methionine [cytosol] + 0.001 Formate [cytosol] + 0.457 GDP [cytosol] + 0.685 Phosphate [cytosol] + 0.914 H+ [cytosol] + 0.019 TRNA(Ala) [cytosol] + 0.001 TRNA(Cys) [cytosol] + 0.005 TRNA(Asp) [cytosol] + 0.008 TRNA (Glu) [cytosol] + 0.015 TRNA(Phe) [cytosol] + 0.027 TRNA(Gly) [cytosol] + 0.001 TRNA(His) [cytosol] + 0.02 TRNA(Ile) [cytosol] + 0.006 TRNA(Lys) [cytosol] + 0.03 TRNA(Leu) [cytosol] + 0.005 TRNA Asn C10H17O10PR2 [cytosol] + 0.006 TRNA(Pro) [cytosol] + 0.007 TRNA(Gln) [cytosol] + 0.01 TRNA(Arg) [cytosol] + 0.011 TRNA(Ser) [cytosol] + 0.015 TRNA(Thr) [cytosol] + 0.023 TRNA(Val) [cytosol] + 0.002 TRNA(Trp) [cytosol] + 0.009 TRNA(Tyr) [cytosol] + 0.228 capacity pm_translation [cytosol] + 0.228 ADP [cytosol] + 0.0228 capacity pm_folding [cytosol] + macromolecule b2308 (P52094) [inner membrane]. production reaction for b2308 (µmol), no gene assigned.
- 0.001 N-Formylmethionyl-tRNA [cytosol] + 0.521 GTP [cytosol] + 1.823 H2O [cytosol] + 0.026 L-Alanyl-tRNA(Ala) [cytosol] + 0.002 L-Cysteinyl-tRNA(Cys) [cytosol] + 0.018 L-Aspartyl-tRNA(Asp) [cytosol] + 0.018 L-Glutamyl-tRNA(Glu) [cytosol] + 0.014 L-Phenylalanyl-tRNA(Phe) [cytosol] + 0.021 Glycyl-tRNA(Gly) [cytosol] + 0.001 L-Histidyl-tRNA(His) [cytosol] + 0.015 L-Isoleucyl-tRNA(Ile) [cytosol] + 0.024 L-Lysine-tRNA (Lys) [cytosol] + 0.023 L-Leucyl-tRNA(Leu) [cytosol] + 0.004 L-Methionyl-tRNA (Met) [cytosol] + 0.009 L-Asparaginyl-tRNA(Asn) [cytosol] + 0.009 L-Prolyl-tRNA(Pro) [cytosol] + 0.012 L-Glutaminyl-tRNA(Gln) [cytosol] + 0.009 L-Arginyl-tRNA(Arg) [cytosol] + 0.017 L-Seryl-tRNA(Ser) [cytosol] + 0.014 L-Threonyl-tRNA(Thr) [cytosol] + 0.015 L-Valyl-tRNA(Val) [cytosol] + 0.001 L-Tryptophanyl-tRNA(Trp) [cytosol] + 0.008 L-Tyrosyl-tRNA(Tyr) [cytosol] + 1.3 ATP [cytosol] => 0.005 TRNA(Met) [cytosol] + 0.001 L-Methionine [cytosol] + 0.001 Formate [cytosol] + 0.521 GDP [cytosol] + 1.821 Phosphate [cytosol] + 2.082 H+ [cytosol] + 0.026 TRNA(Ala) [cytosol] + 0.002 TRNA(Cys) [cytosol] + 0.018 TRNA(Asp) [cytosol] + 0.018 TRNA (Glu) [cytosol] + 0.014 TRNA(Phe) [cytosol] + 0.021 TRNA(Gly) [cytosol] + 0.001 TRNA(His) [cytosol] + 0.015 TRNA(Ile) [cytosol] + 0.024 TRNA(Lys) [cytosol] + 0.023 TRNA(Leu) [cytosol] + 0.009 TRNA Asn C10H17O10PR2 [cytosol] + 0.009 TRNA(Pro) [cytosol] + 0.012 TRNA(Gln) [cytosol] + 0.009 TRNA(Arg) [cytosol] + 0.017 TRNA(Ser) [cytosol] + 0.014 TRNA(Thr) [cytosol] + 0.015 TRNA(Val) [cytosol] + 0.001 TRNA(Trp) [cytosol] + 0.008 TRNA(Tyr) [cytosol] + 0.26 capacity pm_translation [cytosol] + 1.3 ADP [cytosol] + 0.026 capacity pm_folding [cytosol] + 0.26 capacity pm_secretion [cytosol] + macromolecule b2309 (P0AEU0) [inner membrane]. production reaction for b2309 (µmol), no gene assigned.
- 0.001 N-Formylmethionyl-tRNA [cytosol] + 0.521 GTP [cytosol] + 1.823 H2O [cytosol] + 0.034 L-Alanyl-tRNA(Ala) [cytosol] + 0.002 L-Cysteinyl-tRNA(Cys) [cytosol] + 0.026 L-Aspartyl-tRNA(Asp) [cytosol] + 0.009 L-Glutamyl-tRNA(Glu) [cytosol] + 0.012 L-Phenylalanyl-tRNA(Phe) [cytosol] + 0.021 Glycyl-tRNA(Gly) [cytosol] + 0.001 L-Histidyl-tRNA(His) [cytosol] + 0.011 L-Isoleucyl-tRNA(Ile) [cytosol] + 0.025 L-Lysine-tRNA (Lys) [cytosol] + 0.024 L-Leucyl-tRNA(Leu) [cytosol] + 0.004 L-Methionyl-tRNA (Met) [cytosol] + 0.005 L-Asparaginyl-tRNA(Asn) [cytosol] + 0.006 L-Prolyl-tRNA(Pro) [cytosol] + 0.01 L-Glutaminyl-tRNA(Gln) [cytosol] + 0.008 L-Arginyl-tRNA(Arg) [cytosol] + 0.022 L-Seryl-tRNA(Ser) [cytosol] + 0.013 L-Threonyl-tRNA(Thr) [cytosol] + 0.015 L-Valyl-tRNA(Val) [cytosol] + 0.002 L-Tryptophanyl-tRNA(Trp) [cytosol] + 0.01 L-Tyrosyl-tRNA(Tyr) [cytosol] + 1.3 ATP [cytosol] => 0.005 TRNA(Met) [cytosol] + 0.001 L-Methionine [cytosol] + 0.001 Formate [cytosol] + 0.521 GDP [cytosol] + 1.821 Phosphate [cytosol] + 2.082 H+ [cytosol] + 0.034 TRNA(Ala) [cytosol] + 0.002 TRNA(Cys) [cytosol] + 0.026 TRNA(Asp) [cytosol] + 0.009 TRNA (Glu) [cytosol] + 0.012 TRNA(Phe) [cytosol] + 0.021 TRNA(Gly) [cytosol] + 0.001 TRNA(His) [cytosol] + 0.011 TRNA(Ile) [cytosol] + 0.025 TRNA(Lys) [cytosol] + 0.024 TRNA(Leu) [cytosol] + 0.005 TRNA Asn C10H17O10PR2 [cytosol] + 0.006 TRNA(Pro) [cytosol] + 0.01 TRNA(Gln) [cytosol] + 0.008 TRNA(Arg) [cytosol] + 0.022 TRNA(Ser) [cytosol] + 0.013 TRNA(Thr) [cytosol] + 0.015 TRNA(Val) [cytosol] + 0.002 TRNA(Trp) [cytosol] + 0.01 TRNA(Tyr) [cytosol] + 0.26 capacity pm_translation [cytosol] + 1.3 ADP [cytosol] + 0.026 capacity pm_folding [cytosol] + 0.26 capacity pm_secretion [cytosol] + macromolecule b2310 (P09551) [inner membrane]. production reaction for b2310 (µmol), no gene assigned.
- 0.001 N-Formylmethionyl-tRNA + 1.011 GTP + 1.518 H2O + 0.047 L-Alanyl-tRNA(Ala) + 0.007 L-Cysteinyl-tRNA(Cys) + 0.036 L-Aspartyl-tRNA(Asp) + 0.034 L-Glutamyl-tRNA(Glu) + 0.022 L-Phenylalanyl-tRNA(Phe) + 0.035 Glycyl-tRNA(Gly) + 0.01 L-Histidyl-tRNA(His) + 0.042 L-Isoleucyl-tRNA(Ile) + 0.017 L-Lysine-tRNA (Lys) + 0.038 L-Leucyl-tRNA(Leu) + 0.012 L-Methionyl-tRNA (Met) + 0.031 L-Asparaginyl-tRNA(Asn) + 0.019 L-Prolyl-tRNA(Pro) + 0.019 L-Glutaminyl-tRNA(Gln) + 0.039 L-Arginyl-tRNA(Arg) + 0.023 L-Seryl-tRNA(Ser) + 0.02 L-Threonyl-tRNA(Thr) + 0.036 L-Valyl-tRNA(Val) + 0.001 L-Tryptophanyl-tRNA(Trp) + 0.017 L-Tyrosyl-tRNA(Tyr) + 0.001 Magnesium + 0.505 ATP => 0.013 TRNA(Met) + 0.001 L-Methionine + 0.001 Formate + 1.011 GDP + 1.516 Phosphate + 2.022 H+ + 0.047 TRNA(Ala) + 0.007 TRNA(Cys) + 0.036 TRNA(Asp) + 0.034 TRNA (Glu) + 0.022 TRNA(Phe) + 0.035 TRNA(Gly) + 0.01 TRNA(His) + 0.042 TRNA(Ile) + 0.017 TRNA(Lys) + 0.038 TRNA(Leu) + 0.031 TRNA Asn C10H17O10PR2 + 0.019 TRNA(Pro) + 0.019 TRNA(Gln) + 0.039 TRNA(Arg) + 0.023 TRNA(Ser) + 0.02 TRNA(Thr) + 0.036 TRNA(Val) + 0.001 TRNA(Trp) + 0.017 TRNA(Tyr) + 0.505 capacity pm_translation + 0.505 ADP + 0.0505 capacity pm_folding + macromolecule b2312 (P0AG16) in the cytosol. production reaction for b2312 (µmol), no gene assigned.
- 4 macromolecule b2312 (P0AG16) [cytosol] + 347.335 fwd efficiency GLUPRT_enzyme [cytosol] => 2.02 compartment density for c [cytosol] + 2.02 compartment density for cell [cell]. GLUPRT_enzyme concentration (µmol), encoded by purF.
- 0.001 N-Formylmethionyl-tRNA + 0.845 GTP + 1.269 H2O + 0.054 L-Alanyl-tRNA(Ala) + 0.003 L-Cysteinyl-tRNA(Cys) + 0.024 L-Aspartyl-tRNA(Asp) + 0.027 L-Glutamyl-tRNA(Glu) + 0.011 L-Phenylalanyl-tRNA(Phe) + 0.034 Glycyl-tRNA(Gly) + 0.012 L-Histidyl-tRNA(His) + 0.021 L-Isoleucyl-tRNA(Ile) + 0.016 L-Lysine-tRNA (Lys) + 0.044 L-Leucyl-tRNA(Leu) + 0.007 L-Methionyl-tRNA (Met) + 0.01 L-Asparaginyl-tRNA(Asn) + 0.02 L-Prolyl-tRNA(Pro) + 0.011 L-Glutaminyl-tRNA(Gln) + 0.023 L-Arginyl-tRNA(Arg) + 0.029 L-Seryl-tRNA(Ser) + 0.023 L-Threonyl-tRNA(Thr) + 0.036 L-Valyl-tRNA(Val) + 0.008 L-Tryptophanyl-tRNA(Trp) + 0.009 L-Tyrosyl-tRNA(Tyr) + 0.002 Magnesium + 0.422 ATP => 0.008 TRNA(Met) + 0.001 L-Methionine + 0.001 Formate + 0.845 GDP + 1.267 Phosphate + 1.69 H+ + 0.054 TRNA(Ala) + 0.003 TRNA(Cys) + 0.024 TRNA(Asp) + 0.027 TRNA (Glu) + 0.011 TRNA(Phe) + 0.034 TRNA(Gly) + 0.012 TRNA(His) + 0.021 TRNA(Ile) + 0.016 TRNA(Lys) + 0.044 TRNA(Leu) + 0.01 TRNA Asn C10H17O10PR2 + 0.02 TRNA(Pro) + 0.011 TRNA(Gln) + 0.023 TRNA(Arg) + 0.029 TRNA(Ser) + 0.023 TRNA(Thr) + 0.036 TRNA(Val) + 0.008 TRNA(Trp) + 0.009 TRNA(Tyr) + 0.422 capacity pm_translation + 0.422 ADP + 0.0422 capacity pm_folding + macromolecule b2315 (P08192) in the cytosol. production reaction for b2315 (µmol), no gene assigned.
- macromolecule b2315 (P08192) [cytosol] + 0.274088 fwd efficiency DHFS_enzyme [cytosol] => 0.422 compartment density for c [cytosol] + 0.422 compartment density for cell [cell]. DHFS_enzyme concentration (µmol), encoded by folC.
- 0.001 N-Formylmethionyl-tRNA + 0.609 GTP + 0.915 H2O + 0.031 L-Alanyl-tRNA(Ala) + 0.006 L-Cysteinyl-tRNA(Cys) + 0.012 L-Aspartyl-tRNA(Asp) + 0.026 L-Glutamyl-tRNA(Glu) + 0.01 L-Phenylalanyl-tRNA(Phe) + 0.022 Glycyl-tRNA(Gly) + 0.003 L-Histidyl-tRNA(His) + 0.013 L-Isoleucyl-tRNA(Ile) + 0.019 L-Lysine-tRNA (Lys) + 0.03 L-Leucyl-tRNA(Leu) + 0.017 L-Methionyl-tRNA (Met) + 0.007 L-Asparaginyl-tRNA(Asn) + 0.021 L-Prolyl-tRNA(Pro) + 0.009 L-Glutaminyl-tRNA(Gln) + 0.02 L-Arginyl-tRNA(Arg) + 0.02 L-Seryl-tRNA(Ser) + 0.01 L-Threonyl-tRNA(Thr) + 0.022 L-Valyl-tRNA(Val) + 0.002 L-Tryptophanyl-tRNA(Trp) + 0.004 L-Tyrosyl-tRNA(Tyr) + 0.001 Zinc + 0.304 ATP => 0.018 TRNA(Met) + 0.001 L-Methionine + 0.001 Formate + 0.609 GDP + 0.913 Phosphate + 1.218 H+ + 0.031 TRNA(Ala) + 0.006 TRNA(Cys) + 0.012 TRNA(Asp) + 0.026 TRNA (Glu) + 0.01 TRNA(Phe) + 0.022 TRNA(Gly) + 0.003 TRNA(His) + 0.013 TRNA(Ile) + 0.019 TRNA(Lys) + 0.03 TRNA(Leu) + 0.007 TRNA Asn C10H17O10PR2 + 0.021 TRNA(Pro) + 0.009 TRNA(Gln) + 0.02 TRNA(Arg) + 0.02 TRNA(Ser) + 0.01 TRNA(Thr) + 0.022 TRNA(Val) + 0.002 TRNA(Trp) + 0.004 TRNA(Tyr) + 0.304 capacity pm_translation + 0.304 ADP + 0.0304 capacity pm_folding + macromolecule b2316 (P0A9Q5) in the cytosol. production reaction for b2316 (µmol), no gene assigned.
- 0.001 N-Formylmethionyl-tRNA + 0.757 GTP + 1.137 H2O + 0.037 L-Alanyl-tRNA(Ala) + 0.006 L-Cysteinyl-tRNA(Cys) + 0.027 L-Aspartyl-tRNA(Asp) + 0.022 L-Glutamyl-tRNA(Glu) + 0.013 L-Phenylalanyl-tRNA(Phe) + 0.031 Glycyl-tRNA(Gly) + 0.01 L-Histidyl-tRNA(His) + 0.017 L-Isoleucyl-tRNA(Ile) + 0.02 L-Lysine-tRNA (Lys) + 0.05 L-Leucyl-tRNA(Leu) + 0.004 L-Methionyl-tRNA (Met) + 0.01 L-Asparaginyl-tRNA(Asn) + 0.019 L-Prolyl-tRNA(Pro) + 0.008 L-Glutaminyl-tRNA(Gln) + 0.025 L-Arginyl-tRNA(Arg) + 0.016 L-Seryl-tRNA(Ser) + 0.019 L-Threonyl-tRNA(Thr) + 0.032 L-Valyl-tRNA(Val) + 0.003 L-Tryptophanyl-tRNA(Trp) + 0.009 L-Tyrosyl-tRNA(Tyr) + 0.378 ATP => 0.005 TRNA(Met) + 0.001 L-Methionine + 0.001 Formate + 0.757 GDP + 1.135 Phosphate + 1.514 H+ + 0.037 TRNA(Ala) + 0.006 TRNA(Cys) + 0.027 TRNA(Asp) + 0.022 TRNA (Glu) + 0.013 TRNA(Phe) + 0.031 TRNA(Gly) + 0.01 TRNA(His) + 0.017 TRNA(Ile) + 0.02 TRNA(Lys) + 0.05 TRNA(Leu) + 0.01 TRNA Asn C10H17O10PR2 + 0.019 TRNA(Pro) + 0.008 TRNA(Gln) + 0.025 TRNA(Arg) + 0.016 TRNA(Ser) + 0.019 TRNA(Thr) + 0.032 TRNA(Val) + 0.003 TRNA(Trp) + 0.009 TRNA(Tyr) + 0.378 capacity pm_translation + 0.378 ADP + 0.0378 capacity pm_folding + macromolecule b2320 (P05459) in the cytosol. production reaction for b2320 (µmol), no gene assigned.
- 2 macromolecule b2320 (P05459) [cytosol] + 0.0903323 fwd efficiency PERD_enzyme [cytosol] + 8.12991 rev efficiency PERD_enzyme [cytosol] => 0.756 compartment density for c [cytosol] + 0.756 compartment density for cell [cell]. PERD_enzyme concentration (µmol), encoded by pdxB.
- 0.001 N-Formylmethionyl-tRNA + 0.813 GTP + 1.221 H2O + 0.048 L-Alanyl-tRNA(Ala) + 0.006 L-Cysteinyl-tRNA(Cys) + 0.02 L-Aspartyl-tRNA(Asp) + 0.025 L-Glutamyl-tRNA(Glu) + 0.013 L-Phenylalanyl-tRNA(Phe) + 0.049 Glycyl-tRNA(Gly) + 0.01 L-Histidyl-tRNA(His) + 0.024 L-Isoleucyl-tRNA(Ile) + 0.016 L-Lysine-tRNA (Lys) + 0.027 L-Leucyl-tRNA(Leu) + 0.017 L-Methionyl-tRNA (Met) + 0.013 L-Asparaginyl-tRNA(Asn) + 0.012 L-Prolyl-tRNA(Pro) + 0.011 L-Glutaminyl-tRNA(Gln) + 0.017 L-Arginyl-tRNA(Arg) + 0.032 L-Seryl-tRNA(Ser) + 0.023 L-Threonyl-tRNA(Thr) + 0.031 L-Valyl-tRNA(Val) + 0.002 L-Tryptophanyl-tRNA(Trp) + 0.01 L-Tyrosyl-tRNA(Tyr) + 0.406 ATP => 0.018 TRNA(Met) + 0.001 L-Methionine + 0.001 Formate + 0.813 GDP + 1.219 Phosphate + 1.626 H+ + 0.048 TRNA(Ala) + 0.006 TRNA(Cys) + 0.02 TRNA(Asp) + 0.025 TRNA (Glu) + 0.013 TRNA(Phe) + 0.049 TRNA(Gly) + 0.01 TRNA(His) + 0.024 TRNA(Ile) + 0.016 TRNA(Lys) + 0.027 TRNA(Leu) + 0.013 TRNA Asn C10H17O10PR2 + 0.012 TRNA(Pro) + 0.011 TRNA(Gln) + 0.017 TRNA(Arg) + 0.032 TRNA(Ser) + 0.023 TRNA(Thr) + 0.031 TRNA(Val) + 0.002 TRNA(Trp) + 0.01 TRNA(Tyr) + 0.406 capacity pm_translation + 0.406 ADP + 0.0406 capacity pm_folding + macromolecule b2323 (P0A953) in the cytosol. production reaction for b2323 (µmol), no gene assigned.
- 2 macromolecule b2323 (P0A953) [cytosol] + 19.0397 fwd efficiency KAS14_iso2_enzyme [cytosol] => 0.812 compartment density for c [cytosol] + 0.812 compartment density for cell [cell]. KAS14_iso2_enzyme concentration (µmol), encoded by fabB.
- 2 macromolecule b2323 (P0A953) [cytosol] + 50.3384 fwd efficiency 3OAS80_iso2_enzyme [cytosol] => 0.812 compartment density for c [cytosol] + 0.812 compartment density for cell [cell]. 3OAS80_iso2_enzyme concentration (µmol), encoded by fabB.
- 2 macromolecule b2323 (P0A953) [cytosol] + 50.3384 fwd efficiency 3OAS100_iso2_enzyme [cytosol] => 0.812 compartment density for c [cytosol] + 0.812 compartment density for cell [cell]. 3OAS100_iso2_enzyme concentration (µmol), encoded by fabB.
- 2 macromolecule b2323 (P0A953) [cytosol] + 46.2211 fwd efficiency MACPD_enzyme [cytosol] => 0.812 compartment density for c [cytosol] + 0.812 compartment density for cell [cell]. MACPD_enzyme concentration (µmol), encoded by fabB.
- 2 macromolecule b2323 (P0A953) [cytosol] + 50.3384 fwd efficiency 3OAS140_iso2_enzyme [cytosol] => 0.812 compartment density for c [cytosol] + 0.812 compartment density for cell [cell]. 3OAS140_iso2_enzyme concentration (µmol), encoded by fabB.
- 2 macromolecule b2323 (P0A953) [cytosol] + 50.3384 fwd efficiency 3OAS161_enzyme [cytosol] => 0.812 compartment density for c [cytosol] + 0.812 compartment density for cell [cell]. 3OAS161_enzyme concentration (µmol), encoded by fabB.
- 2 macromolecule b2323 (P0A953) [cytosol] + 50.3384 fwd efficiency 3OAS60_iso2_enzyme [cytosol] => 0.812 compartment density for c [cytosol] + 0.812 compartment density for cell [cell]. 3OAS60_iso2_enzyme concentration (µmol), encoded by fabB.
- 2 macromolecule b2323 (P0A953) [cytosol] + 50.3384 fwd efficiency 3OAS141_enzyme [cytosol] => 0.812 compartment density for c [cytosol] + 0.812 compartment density for cell [cell]. 3OAS141_enzyme concentration (µmol), encoded by fabB.
- 2 macromolecule b2323 (P0A953) [cytosol] + 50.3384 fwd efficiency 3OAS120_iso2_enzyme [cytosol] => 0.812 compartment density for c [cytosol] + 0.812 compartment density for cell [cell]. 3OAS120_iso2_enzyme concentration (µmol), encoded by fabB.
- 2 macromolecule b2323 (P0A953) [cytosol] + 50.3384 fwd efficiency 3OAS160_iso2_enzyme [cytosol] => 0.812 compartment density for c [cytosol] + 0.812 compartment density for cell [cell]. 3OAS160_iso2_enzyme concentration (µmol), encoded by fabB.
- 2 macromolecule b2323 (P0A953) [cytosol] + 21.7008 fwd efficiency 3OAS180_iso2_enzyme [cytosol] => 0.812 compartment density for c [cytosol] + 0.812 compartment density for cell [cell]. 3OAS180_iso2_enzyme concentration (µmol), encoded by fabB.
- 2 macromolecule b2323 (P0A953) [cytosol] + 50.3384 fwd efficiency 3OAS121_enzyme [cytosol] => 0.812 compartment density for c [cytosol] + 0.812 compartment density for cell [cell]. 3OAS121_enzyme concentration (µmol), encoded by fabB.
- 2 macromolecule b2323 (P0A953) [cytosol] + 50.3384 fwd efficiency OPMEACPS_enzyme [cytosol] => 0.812 compartment density for c [cytosol] + 0.812 compartment density for cell [cell]. OPMEACPS_enzyme concentration (µmol), encoded by fabB.
- 0.001 N-Formylmethionyl-tRNA [cytosol] + 0.549 GTP [cytosol] + 1.921 H2O [cytosol] + 0.021 L-Alanyl-tRNA(Ala) [cytosol] + 0.006 L-Cysteinyl-tRNA(Cys) [cytosol] + 0.017 L-Aspartyl-tRNA(Asp) [cytosol] + 0.008 L-Glutamyl-tRNA(Glu) [cytosol] + 0.009 L-Phenylalanyl-tRNA(Phe) [cytosol] + 0.02 Glycyl-tRNA(Gly) [cytosol] + 0.009 L-Histidyl-tRNA(His) [cytosol] + 0.013 L-Isoleucyl-tRNA(Ile) [cytosol] + 0.013 L-Lysine-tRNA (Lys) [cytosol] + 0.03 L-Leucyl-tRNA(Leu) [cytosol] + 0.007 L-Methionyl-tRNA (Met) [cytosol] + 0.005 L-Asparaginyl-tRNA(Asn) [cytosol] + 0.024 L-Prolyl-tRNA(Pro) [cytosol] + 0.019 L-Glutaminyl-tRNA(Gln) [cytosol] + 0.015 L-Arginyl-tRNA(Arg) [cytosol] + 0.02 L-Seryl-tRNA(Ser) [cytosol] + 0.015 L-Threonyl-tRNA(Thr) [cytosol] + 0.015 L-Valyl-tRNA(Val) [cytosol] + 0.006 L-Tryptophanyl-tRNA(Trp) [cytosol] + 0.002 L-Tyrosyl-tRNA(Tyr) [cytosol] + 0.002 Zinc [cytosol] + 1.37 ATP [cytosol] => 0.008 TRNA(Met) [cytosol] + 0.001 L-Methionine [cytosol] + 0.001 Formate [cytosol] + 0.549 GDP [cytosol] + 1.919 Phosphate [cytosol] + 2.194 H+ [cytosol] + 0.021 TRNA(Ala) [cytosol] + 0.006 TRNA(Cys) [cytosol] + 0.017 TRNA(Asp) [cytosol] + 0.008 TRNA (Glu) [cytosol] + 0.009 TRNA(Phe) [cytosol] + 0.02 TRNA(Gly) [cytosol] + 0.009 TRNA(His) [cytosol] + 0.013 TRNA(Ile) [cytosol] + 0.013 TRNA(Lys) [cytosol] + 0.03 TRNA(Leu) [cytosol] + 0.005 TRNA Asn C10H17O10PR2 [cytosol] + 0.024 TRNA(Pro) [cytosol] + 0.019 TRNA(Gln) [cytosol] + 0.015 TRNA(Arg) [cytosol] + 0.02 TRNA(Ser) [cytosol] + 0.015 TRNA(Thr) [cytosol] + 0.015 TRNA(Val) [cytosol] + 0.006 TRNA(Trp) [cytosol] + 0.002 TRNA(Tyr) [cytosol] + 0.274 capacity pm_translation [cytosol] + 1.37 ADP [cytosol] + 0.0274 capacity pm_folding [cytosol] + 0.274 capacity pm_secretion [cytosol] + macromolecule b2328 (P0C0T5) [periplasm]. production reaction for b2328 (µmol), no gene assigned.
- 2 macromolecule b2328 (P0C0T5) [periplasm] + 101.471 fwd efficiency MLDEP2pp_enzyme [cytosol] => 0.548 compartment density for p [periplasm] + 0.548 compartment density for cell [cell]. MLDEP2pp_enzyme concentration (µmol), encoded by mepA.
- 2 macromolecule b2328 (P0C0T5) [periplasm] + 101.471 fwd efficiency MDDEP3pp_iso6_enzyme [cytosol] => 0.548 compartment density for p [periplasm] + 0.548 compartment density for cell [cell]. MDDEP3pp_iso6_enzyme concentration (µmol), encoded by mepA.
- 2 macromolecule b2328 (P0C0T5) [periplasm] + 101.471 fwd efficiency MLDEP1pp_enzyme [cytosol] => 0.548 compartment density for p [periplasm] + 0.548 compartment density for cell [cell]. MLDEP1pp_enzyme concentration (µmol), encoded by mepA.
- 2 macromolecule b2328 (P0C0T5) [periplasm] + 101.471 fwd efficiency MDDEP1pp_iso6_enzyme [cytosol] => 0.548 compartment density for p [periplasm] + 0.548 compartment density for cell [cell]. MDDEP1pp_iso6_enzyme concentration (µmol), encoded by mepA.
- 2 macromolecule b2328 (P0C0T5) [periplasm] + 101.471 fwd efficiency MDDEP4pp_iso6_enzyme [cytosol] => 0.548 compartment density for p [periplasm] + 0.548 compartment density for cell [cell]. MDDEP4pp_iso6_enzyme concentration (µmol), encoded by mepA.
- 2 macromolecule b2328 (P0C0T5) [periplasm] + 101.471 fwd efficiency MDDEP2pp_iso6_enzyme [cytosol] => 0.548 compartment density for p [periplasm] + 0.548 compartment density for cell [cell]. MDDEP2pp_iso6_enzyme concentration (µmol), encoded by mepA.
- 0.001 N-Formylmethionyl-tRNA + 0.723 GTP + 1.086 H2O + 0.031 L-Alanyl-tRNA(Ala) + 0.004 L-Cysteinyl-tRNA(Cys) + 0.029 L-Aspartyl-tRNA(Asp) + 0.019 L-Glutamyl-tRNA(Glu) + 0.011 L-Phenylalanyl-tRNA(Phe) + 0.04 Glycyl-tRNA(Gly) + 0.008 L-Histidyl-tRNA(His) + 0.029 L-Isoleucyl-tRNA(Ile) + 0.016 L-Lysine-tRNA (Lys) + 0.026 L-Leucyl-tRNA(Leu) + 0.009 L-Methionyl-tRNA (Met) + 0.008 L-Asparaginyl-tRNA(Asn) + 0.017 L-Prolyl-tRNA(Pro) + 0.016 L-Glutaminyl-tRNA(Gln) + 0.026 L-Arginyl-tRNA(Arg) + 0.018 L-Seryl-tRNA(Ser) + 0.021 L-Threonyl-tRNA(Thr) + 0.024 L-Valyl-tRNA(Val) + 0.002 L-Tryptophanyl-tRNA(Trp) + 0.007 L-Tyrosyl-tRNA(Tyr) + 0.001 Reduced FMN + 0.361 ATP => 0.01 TRNA(Met) + 0.001 L-Methionine + 0.001 Formate + 0.723 GDP + 1.084 Phosphate + 1.446 H+ + 0.031 TRNA(Ala) + 0.004 TRNA(Cys) + 0.029 TRNA(Asp) + 0.019 TRNA (Glu) + 0.011 TRNA(Phe) + 0.04 TRNA(Gly) + 0.008 TRNA(His) + 0.029 TRNA(Ile) + 0.016 TRNA(Lys) + 0.026 TRNA(Leu) + 0.008 TRNA Asn C10H17O10PR2 + 0.017 TRNA(Pro) + 0.016 TRNA(Gln) + 0.026 TRNA(Arg) + 0.018 TRNA(Ser) + 0.021 TRNA(Thr) + 0.024 TRNA(Val) + 0.002 TRNA(Trp) + 0.007 TRNA(Tyr) + 0.361 capacity pm_translation + 0.361 ADP + 0.0361 capacity pm_folding + macromolecule b2329 (P12008) in the cytosol. production reaction for b2329 (µmol), no gene assigned.
- 4 macromolecule b2329 (P12008) [cytosol] + 285.305 fwd efficiency CHORS_enzyme [cytosol] => 1.444 compartment density for c [cytosol] + 1.444 compartment density for cell [cell]. CHORS_enzyme concentration (µmol), encoded by aroC.
- 0.001 N-Formylmethionyl-tRNA + 1.429 GTP + 2.145 H2O + 0.075 L-Alanyl-tRNA(Ala) + 0.009 L-Cysteinyl-tRNA(Cys) + 0.03 L-Aspartyl-tRNA(Asp) + 0.044 L-Glutamyl-tRNA(Glu) + 0.024 L-Phenylalanyl-tRNA(Phe) + 0.069 Glycyl-tRNA(Gly) + 0.013 L-Histidyl-tRNA(His) + 0.052 L-Isoleucyl-tRNA(Ile) + 0.04 L-Lysine-tRNA (Lys) + 0.068 L-Leucyl-tRNA(Leu) + 0.016 L-Methionyl-tRNA (Met) + 0.02 L-Asparaginyl-tRNA(Asn) + 0.038 L-Prolyl-tRNA(Pro) + 0.035 L-Glutaminyl-tRNA(Gln) + 0.044 L-Arginyl-tRNA(Arg) + 0.032 L-Seryl-tRNA(Ser) + 0.037 L-Threonyl-tRNA(Thr) + 0.053 L-Valyl-tRNA(Val) + 0.002 L-Tryptophanyl-tRNA(Trp) + 0.013 L-Tyrosyl-tRNA(Tyr) + 0.714 ATP => 0.017 TRNA(Met) + 0.001 L-Methionine + 0.001 Formate + 1.429 GDP + 2.143 Phosphate + 2.858 H+ + 0.075 TRNA(Ala) + 0.009 TRNA(Cys) + 0.03 TRNA(Asp) + 0.044 TRNA (Glu) + 0.024 TRNA(Phe) + 0.069 TRNA(Gly) + 0.013 TRNA(His) + 0.052 TRNA(Ile) + 0.04 TRNA(Lys) + 0.068 TRNA(Leu) + 0.02 TRNA Asn C10H17O10PR2 + 0.038 TRNA(Pro) + 0.035 TRNA(Gln) + 0.044 TRNA(Arg) + 0.032 TRNA(Ser) + 0.037 TRNA(Thr) + 0.053 TRNA(Val) + 0.002 TRNA(Trp) + 0.013 TRNA(Tyr) + 0.714 capacity pm_translation + 0.714 ADP + 0.0714 capacity pm_folding + macromolecule b2341 (P77399) in the cytosol. production reaction for b2341 (µmol), no gene assigned.
- macromolecule b2341 (P77399) [cytosol] + 14.0342 fwd efficiency ECOAH3_iso1_enzyme [cytosol] + 14.0342 rev efficiency ECOAH3_iso1_enzyme [cytosol] => 0.714 compartment density for c [cytosol] + 0.714 compartment density for cell [cell]. ECOAH3_iso1_enzyme concentration (µmol), encoded by fadJ.
- macromolecule b2341 (P77399) [cytosol] + 8.66448 fwd efficiency HACD1_iso1_enzyme [cytosol] + 8.66448 rev efficiency HACD1_iso1_enzyme [cytosol] => 0.714 compartment density for c [cytosol] + 0.714 compartment density for cell [cell]. HACD1_iso1_enzyme concentration (µmol), encoded by fadJ.
- macromolecule b2341 (P77399) [cytosol] + 2.89872 fwd efficiency HACD3_iso1_enzyme [cytosol] + 2.89872 rev efficiency HACD3_iso1_enzyme [cytosol] => 0.714 compartment density for c [cytosol] + 0.714 compartment density for cell [cell]. HACD3_iso1_enzyme concentration (µmol), encoded by fadJ.
- macromolecule b2341 (P77399) [cytosol] + 17.9784 fwd efficiency ECOAH1_iso1_enzyme [cytosol] + 17.9784 rev efficiency ECOAH1_iso1_enzyme [cytosol] => 0.714 compartment density for c [cytosol] + 0.714 compartment density for cell [cell]. ECOAH1_iso1_enzyme concentration (µmol), encoded by fadJ.
- macromolecule b2341 (P77399) [cytosol] + 15.539 fwd efficiency ECOAH7_iso1_enzyme [cytosol] + 15.539 rev efficiency ECOAH7_iso1_enzyme [cytosol] => 0.714 compartment density for c [cytosol] + 0.714 compartment density for cell [cell]. ECOAH7_iso1_enzyme concentration (µmol), encoded by fadJ.
- macromolecule b2341 (P77399) [cytosol] + 18.2002 fwd efficiency ECOAH2_iso1_enzyme [cytosol] + 18.2002 rev efficiency ECOAH2_iso1_enzyme [cytosol] => 0.714 compartment density for c [cytosol] + 0.714 compartment density for cell [cell]. ECOAH2_iso1_enzyme concentration (µmol), encoded by fadJ.
- macromolecule b2341 (P77399) [cytosol] + 15.539 fwd efficiency ECOAH6_iso1_enzyme [cytosol] + 15.539 rev efficiency ECOAH6_iso1_enzyme [cytosol] => 0.714 compartment density for c [cytosol] + 0.714 compartment density for cell [cell]. ECOAH6_iso1_enzyme concentration (µmol), encoded by fadJ.
- macromolecule b2341 (P77399) [cytosol] + 3.3264 fwd efficiency HACD7_iso1_enzyme [cytosol] + 3.3264 rev efficiency HACD7_iso1_enzyme [cytosol] => 0.714 compartment density for c [cytosol] + 0.714 compartment density for cell [cell]. HACD7_iso1_enzyme concentration (µmol), encoded by fadJ.
- macromolecule b2341 (P77399) [cytosol] + 21.4474 fwd efficiency ECOAH8_iso1_enzyme [cytosol] + 21.4474 rev efficiency ECOAH8_iso1_enzyme [cytosol] => 0.714 compartment density for c [cytosol] + 0.714 compartment density for cell [cell]. ECOAH8_iso1_enzyme concentration (µmol), encoded by fadJ.
- macromolecule b2341 (P77399) [cytosol] + 15.539 fwd efficiency ECOAH4_iso1_enzyme [cytosol] + 15.539 rev efficiency ECOAH4_iso1_enzyme [cytosol] => 0.714 compartment density for c [cytosol] + 0.714 compartment density for cell [cell]. ECOAH4_iso1_enzyme concentration (µmol), encoded by fadJ.
- macromolecule b2341 (P77399) [cytosol] + 15.539 fwd efficiency ECOAH5_iso1_enzyme [cytosol] + 15.539 rev efficiency ECOAH5_iso1_enzyme [cytosol] => 0.714 compartment density for c [cytosol] + 0.714 compartment density for cell [cell]. ECOAH5_iso1_enzyme concentration (µmol), encoded by fadJ.
- macromolecule b2341 (P77399) [cytosol] + 3.3264 fwd efficiency HACD6_iso1_enzyme [cytosol] + 3.3264 rev efficiency HACD6_iso1_enzyme [cytosol] => 0.714 compartment density for c [cytosol] + 0.714 compartment density for cell [cell]. HACD6_iso1_enzyme concentration (µmol), encoded by fadJ.
- macromolecule b2341 (P77399) [cytosol] + 3.3264 fwd efficiency HACD5_iso1_enzyme [cytosol] + 3.3264 rev efficiency HACD5_iso1_enzyme [cytosol] => 0.714 compartment density for c [cytosol] + 0.714 compartment density for cell [cell]. HACD5_iso1_enzyme concentration (µmol), encoded by fadJ.
- macromolecule b2341 (P77399) [cytosol] + 3.84912 fwd efficiency HACD2_iso1_enzyme [cytosol] + 3.84912 rev efficiency HACD2_iso1_enzyme [cytosol] => 0.714 compartment density for c [cytosol] + 0.714 compartment density for cell [cell]. HACD2_iso1_enzyme concentration (µmol), encoded by fadJ.
- macromolecule b2341 (P77399) [cytosol] + 3.3264 fwd efficiency HACD4_iso1_enzyme [cytosol] + 3.3264 rev efficiency HACD4_iso1_enzyme [cytosol] => 0.714 compartment density for c [cytosol] + 0.714 compartment density for cell [cell]. HACD4_iso1_enzyme concentration (µmol), encoded by fadJ.
- macromolecule b2341 (P77399) [cytosol] + 21.4474 fwd efficiency HACD8_iso1_enzyme [cytosol] + 21.4474 rev efficiency HACD8_iso1_enzyme [cytosol] => 0.714 compartment density for c [cytosol] + 0.714 compartment density for cell [cell]. HACD8_iso1_enzyme concentration (µmol), encoded by fadJ.
- 0.001 N-Formylmethionyl-tRNA + 0.873 GTP + 1.311 H2O + 0.063 L-Alanyl-tRNA(Ala) + 0.002 L-Cysteinyl-tRNA(Cys) + 0.019 L-Aspartyl-tRNA(Asp) + 0.023 L-Glutamyl-tRNA(Glu) + 0.013 L-Phenylalanyl-tRNA(Phe) + 0.039 Glycyl-tRNA(Gly) + 0.009 L-Histidyl-tRNA(His) + 0.019 L-Isoleucyl-tRNA(Ile) + 0.013 L-Lysine-tRNA (Lys) + 0.046 L-Leucyl-tRNA(Leu) + 0.016 L-Methionyl-tRNA (Met) + 0.01 L-Asparaginyl-tRNA(Asn) + 0.019 L-Prolyl-tRNA(Pro) + 0.018 L-Glutaminyl-tRNA(Gln) + 0.031 L-Arginyl-tRNA(Arg) + 0.025 L-Seryl-tRNA(Ser) + 0.028 L-Threonyl-tRNA(Thr) + 0.032 L-Valyl-tRNA(Val) + 0.003 L-Tryptophanyl-tRNA(Trp) + 0.008 L-Tyrosyl-tRNA(Tyr) + 0.436 ATP => 0.017 TRNA(Met) + 0.001 L-Methionine + 0.001 Formate + 0.873 GDP + 1.309 Phosphate + 1.746 H+ + 0.063 TRNA(Ala) + 0.002 TRNA(Cys) + 0.019 TRNA(Asp) + 0.023 TRNA (Glu) + 0.013 TRNA(Phe) + 0.039 TRNA(Gly) + 0.009 TRNA(His) + 0.019 TRNA(Ile) + 0.013 TRNA(Lys) + 0.046 TRNA(Leu) + 0.01 TRNA Asn C10H17O10PR2 + 0.019 TRNA(Pro) + 0.018 TRNA(Gln) + 0.031 TRNA(Arg) + 0.025 TRNA(Ser) + 0.028 TRNA(Thr) + 0.032 TRNA(Val) + 0.003 TRNA(Trp) + 0.008 TRNA(Tyr) + 0.436 capacity pm_translation + 0.436 ADP + 0.0436 capacity pm_folding + macromolecule b2342 (P76503) in the cytosol. production reaction for b2342 (µmol), no gene assigned.
- macromolecule b2342 (P76503) [cytosol] + 3.8016 fwd efficiency ACACT5r_iso1_enzyme [cytosol] + 3.8016 rev efficiency ACACT5r_iso1_enzyme [cytosol] => 0.436 compartment density for c [cytosol] + 0.436 compartment density for cell [cell]. ACACT5r_iso1_enzyme concentration (µmol), encoded by fadI.
- macromolecule b2342 (P76503) [cytosol] + 6.0984 fwd efficiency ACACT1r_iso2_enzyme [cytosol] + 6.0984 rev efficiency ACACT1r_iso2_enzyme [cytosol] => 0.436 compartment density for c [cytosol] + 0.436 compartment density for cell [cell]. ACACT1r_iso2_enzyme concentration (µmol), encoded by fadI.
- macromolecule b2342 (P76503) [cytosol] + 3.8016 fwd efficiency ACACT3r_iso1_enzyme [cytosol] + 3.8016 rev efficiency ACACT3r_iso1_enzyme [cytosol] => 0.436 compartment density for c [cytosol] + 0.436 compartment density for cell [cell]. ACACT3r_iso1_enzyme concentration (µmol), encoded by fadI.
- macromolecule b2342 (P76503) [cytosol] + 3.65904 fwd efficiency ACACT4r_iso1_enzyme [cytosol] + 3.65904 rev efficiency ACACT4r_iso1_enzyme [cytosol] => 0.436 compartment density for c [cytosol] + 0.436 compartment density for cell [cell]. ACACT4r_iso1_enzyme concentration (µmol), encoded by fadI.
- macromolecule b2342 (P76503) [cytosol] + 3.65904 fwd efficiency ACACT8r_iso1_enzyme [cytosol] + 3.65904 rev efficiency ACACT8r_iso1_enzyme [cytosol] => 0.436 compartment density for c [cytosol] + 0.436 compartment density for cell [cell]. ACACT8r_iso1_enzyme concentration (µmol), encoded by fadI.
- macromolecule b2342 (P76503) [cytosol] + 3.65904 fwd efficiency ACACT7r_iso1_enzyme [cytosol] + 3.65904 rev efficiency ACACT7r_iso1_enzyme [cytosol] => 0.436 compartment density for c [cytosol] + 0.436 compartment density for cell [cell]. ACACT7r_iso1_enzyme concentration (µmol), encoded by fadI.
- macromolecule b2342 (P76503) [cytosol] + 3.45312 fwd efficiency ACACT2r_iso1_enzyme [cytosol] + 3.45312 rev efficiency ACACT2r_iso1_enzyme [cytosol] => 0.436 compartment density for c [cytosol] + 0.436 compartment density for cell [cell]. ACACT2r_iso1_enzyme concentration (µmol), encoded by fadI.
- macromolecule b2342 (P76503) [cytosol] + 3.65904 fwd efficiency ACACT6r_iso1_enzyme [cytosol] + 3.65904 rev efficiency ACACT6r_iso1_enzyme [cytosol] => 0.436 compartment density for c [cytosol] + 0.436 compartment density for cell [cell]. ACACT6r_iso1_enzyme concentration (µmol), encoded by fadI.
- 0.001 N-Formylmethionyl-tRNA [cytosol] + 0.893 GTP [cytosol] + 3.125 H2O [cytosol] + 0.05 L-Alanyl-tRNA(Ala) [cytosol] + 0.025 L-Aspartyl-tRNA(Asp) [cytosol] + 0.013 L-Glutamyl-tRNA(Glu) [cytosol] + 0.025 L-Phenylalanyl-tRNA(Phe) [cytosol] + 0.045 Glycyl-tRNA(Gly) [cytosol] + 0.005 L-Histidyl-tRNA(His) [cytosol] + 0.021 L-Isoleucyl-tRNA(Ile) [cytosol] + 0.014 L-Lysine-tRNA (Lys) [cytosol] + 0.031 L-Leucyl-tRNA(Leu) [cytosol] + 0.007 L-Methionyl-tRNA (Met) [cytosol] + 0.033 L-Asparaginyl-tRNA(Asn) [cytosol] + 0.016 L-Prolyl-tRNA(Pro) [cytosol] + 0.022 L-Glutaminyl-tRNA(Gln) [cytosol] + 0.015 L-Arginyl-tRNA(Arg) [cytosol] + 0.039 L-Seryl-tRNA(Ser) [cytosol] + 0.032 L-Threonyl-tRNA(Thr) [cytosol] + 0.018 L-Valyl-tRNA(Val) [cytosol] + 0.012 L-Tryptophanyl-tRNA(Trp) [cytosol] + 0.023 L-Tyrosyl-tRNA(Tyr) [cytosol] + 2.23 ATP [cytosol] => 0.008 TRNA(Met) [cytosol] + 0.001 L-Methionine [cytosol] + 0.001 Formate [cytosol] + 0.893 GDP [cytosol] + 3.123 Phosphate [cytosol] + 3.57 H+ [cytosol] + 0.05 TRNA(Ala) [cytosol] + 0.025 TRNA(Asp) [cytosol] + 0.013 TRNA (Glu) [cytosol] + 0.025 TRNA(Phe) [cytosol] + 0.045 TRNA(Gly) [cytosol] + 0.005 TRNA(His) [cytosol] + 0.021 TRNA(Ile) [cytosol] + 0.014 TRNA(Lys) [cytosol] + 0.031 TRNA(Leu) [cytosol] + 0.033 TRNA Asn C10H17O10PR2 [cytosol] + 0.016 TRNA(Pro) [cytosol] + 0.022 TRNA(Gln) [cytosol] + 0.015 TRNA(Arg) [cytosol] + 0.039 TRNA(Ser) [cytosol] + 0.032 TRNA(Thr) [cytosol] + 0.018 TRNA(Val) [cytosol] + 0.012 TRNA(Trp) [cytosol] + 0.023 TRNA(Tyr) [cytosol] + 0.446 capacity pm_translation [cytosol] + 2.23 ADP [cytosol] + 0.0446 capacity pm_folding [cytosol] + 0.446 capacity pm_secretion [cytosol] + macromolecule b2344 (P10384) [outer membrane]. production reaction for b2344 (µmol), no gene assigned.
- macromolecule b2344 (P10384) [outer membrane] => 0.446 compartment density for om [outer membrane] + 0.446 compartment density for cell [cell]. HDCEAtexi_enzyme concentration (µmol), encoded by fadL.
- macromolecule b2344 (P10384) [outer membrane] => 0.446 compartment density for om [outer membrane] + 0.446 compartment density for cell [cell]. HDCAtexi_enzyme concentration (µmol), encoded by fadL.
- macromolecule b2344 (P10384) [outer membrane] => 0.446 compartment density for om [outer membrane] + 0.446 compartment density for cell [cell]. TTDCAtexi_enzyme concentration (µmol), encoded by fadL.
- macromolecule b2344 (P10384) [outer membrane] => 0.446 compartment density for om [outer membrane] + 0.446 compartment density for cell [cell]. OCDCAtexi_enzyme concentration (µmol), encoded by fadL.
- macromolecule b2344 (P10384) [outer membrane] => 0.446 compartment density for om [outer membrane] + 0.446 compartment density for cell [cell]. OCDCEAtexi_enzyme concentration (µmol), encoded by fadL.
- macromolecule b2344 (P10384) [outer membrane] => 0.446 compartment density for om [outer membrane] + 0.446 compartment density for cell [cell]. DDCAtexi_enzyme concentration (µmol), encoded by fadL.
- macromolecule b2344 (P10384) [outer membrane] => 0.446 compartment density for om [outer membrane] + 0.446 compartment density for cell [cell]. TTDCEAtexi_enzyme concentration (µmol), encoded by fadL.
- 0.001 N-Formylmethionyl-tRNA + 0.357 GTP + 0.537 H2O + 0.016 L-Alanyl-tRNA(Ala) + 0.004 L-Cysteinyl-tRNA(Cys) + 0.013 L-Aspartyl-tRNA(Asp) + 0.011 L-Glutamyl-tRNA(Glu) + 0.011 L-Phenylalanyl-tRNA(Phe) + 0.008 Glycyl-tRNA(Gly) + 0.006 L-Histidyl-tRNA(His) + 0.012 L-Isoleucyl-tRNA(Ile) + 0.01 L-Lysine-tRNA (Lys) + 0.017 L-Leucyl-tRNA(Leu) + 0.008 L-Methionyl-tRNA (Met) + 0.005 L-Asparaginyl-tRNA(Asn) + 0.011 L-Prolyl-tRNA(Pro) + 0.004 L-Glutaminyl-tRNA(Gln) + 0.008 L-Arginyl-tRNA(Arg) + 0.01 L-Seryl-tRNA(Ser) + 0.005 L-Threonyl-tRNA(Thr) + 0.01 L-Valyl-tRNA(Val) + 0.001 L-Tryptophanyl-tRNA(Trp) + 0.008 L-Tyrosyl-tRNA(Tyr) + 0.178 ATP => 0.009 TRNA(Met) + 0.001 L-Methionine + 0.001 Formate + 0.357 GDP + 0.535 Phosphate + 0.714 H+ + 0.016 TRNA(Ala) + 0.004 TRNA(Cys) + 0.013 TRNA(Asp) + 0.011 TRNA (Glu) + 0.011 TRNA(Phe) + 0.008 TRNA(Gly) + 0.006 TRNA(His) + 0.012 TRNA(Ile) + 0.01 TRNA(Lys) + 0.017 TRNA(Leu) + 0.005 TRNA Asn C10H17O10PR2 + 0.011 TRNA(Pro) + 0.004 TRNA(Gln) + 0.008 TRNA(Arg) + 0.01 TRNA(Ser) + 0.005 TRNA(Thr) + 0.01 TRNA(Val) + 0.001 TRNA(Trp) + 0.008 TRNA(Tyr) + 0.178 capacity pm_translation + 0.178 ADP + 0.0178 capacity pm_folding + macromolecule b2361 (P76514) in the cytosol. production reaction for b2361 (µmol), no gene assigned.
- macromolecule b2361 (P76514) [cytosol] + 17.4715 fwd efficiency NTD9_iso2_enzyme [cytosol] => 0.178 compartment density for c [cytosol] + 0.178 compartment density for cell [cell]. NTD9_iso2_enzyme concentration (µmol), encoded by yfdR.
- macromolecule b2361 (P76514) [cytosol] + 22.0176 fwd efficiency NTD6_iso2_enzyme [cytosol] => 0.178 compartment density for c [cytosol] + 0.178 compartment density for cell [cell]. NTD6_iso2_enzyme concentration (µmol), encoded by yfdR.
- macromolecule b2361 (P76514) [cytosol] + 22.0176 fwd efficiency NTD1_iso2_enzyme [cytosol] => 0.178 compartment density for c [cytosol] + 0.178 compartment density for cell [cell]. NTD1_iso2_enzyme concentration (µmol), encoded by yfdR.
- macromolecule b2361 (P76514) [cytosol] + 17.4715 fwd efficiency NTD7_iso2_enzyme [cytosol] => 0.178 compartment density for c [cytosol] + 0.178 compartment density for cell [cell]. NTD7_iso2_enzyme concentration (µmol), encoded by yfdR.
- macromolecule b2361 (P76514) [cytosol] + 22.0176 fwd efficiency NTD5_iso2_enzyme [cytosol] => 0.178 compartment density for c [cytosol] + 0.178 compartment density for cell [cell]. NTD5_iso2_enzyme concentration (µmol), encoded by yfdR.
- macromolecule b2361 (P76514) [cytosol] + 22.0176 fwd efficiency NTD8_iso2_enzyme [cytosol] => 0.178 compartment density for c [cytosol] + 0.178 compartment density for cell [cell]. NTD8_iso2_enzyme concentration (µmol), encoded by yfdR.